ecModel_batch (SysBioChalmers/EnzymeConstrained_humanModels): Vitamin B6 metabolism
Organism: Homo sapiens
20 reactions and 8 genes.

- H2O + pyridoxal-phosphate => pmet_HMR_4064 in the cytosol. (arm), encoded by SH3BP1 or ENSG00000100101 or PHOSPHO2 or ENSG00000213160 or PDXP.
- pmet_HMR_4064 [cytosol] + 0.00018275 prot_Q9Y3L3 [extracellular] => Pi [cytosol] + pyridoxal [cytosol]. (No1), encoded by SH3BP1.
- ATP [cytosol] + pyridoxal [cytosol] + 4.5687e-05 prot_O00764 [extracellular] => ADP [cytosol] + H+ [cytosol] + pyridoxal-phosphate [cytosol]. (No1), encoded by PDXK.
- H2O2 [cytosol] + pyridoxal [cytosol] + 0.0013889 prot_Q9NVS9 [extracellular] => O2 [cytosol] + pyridoxine [cytosol]. (No1), encoded by PNPO.
- ATP [cytosol] + pyridoxine [cytosol] + 4.5687e-05 prot_O00764 [extracellular] => ADP [cytosol] + H+ [cytosol] + pyridoxine-phosphate [cytosol]. (No1), encoded by PDXK.
- O2 [cytosol] + pyridoxine-phosphate [cytosol] + 0.0013889 prot_Q9NVS9 [extracellular] => H2O2 [cytosol] + pyridoxal-phosphate [cytosol]. (No1), encoded by PNPO.
- H2O + pyridoxine-phosphate => pmet_HMR_8725 in the cytosol. (arm), encoded by PHOSPHO2 or PDXP.
- 0.00018275 prot_Q8TCD6 [extracellular] + pmet_HMR_8725 [cytosol] => Pi [cytosol] + pyridoxine [cytosol]. (No1), encoded by PHOSPHO2.
- O2 [cytosol] + pyridoxine [cytosol] + 0.0013889 prot_Q9NVS9 [extracellular] => H2O2 [cytosol] + pyridoxal [cytosol]. (reversible) (No1), encoded by PNPO.
- H2O [cytosol] + O2 [cytosol] + pyridoxal [cytosol] + 9.2593e-06 prot_Q06278 [extracellular] => 4-pyridoxate [cytosol] + H2O2 [cytosol]. (No1), encoded by AOX1.
- 0.00018275 prot_Q96GD0 [extracellular] + pmet_HMR_8725 [cytosol] => Pi [cytosol] + pyridoxine [cytosol]. (No2), encoded by PDXP.
- pmet_HMR_4064 [cytosol] + 0.00018275 prot_Q8TCD6 [extracellular] => Pi [cytosol] + pyridoxal [cytosol]. (No2), encoded by PHOSPHO2.
- pmet_HMR_4064 [cytosol] + 0.00018275 prot_Q8NBE8 [extracellular] => Pi [cytosol] + pyridoxal [cytosol]. (No3), encoded by ENSG00000213160.
- pmet_HMR_4064 [cytosol] + 0.00018275 prot_Q96GD0 [extracellular] => Pi [cytosol] + pyridoxal [cytosol]. (No4), encoded by PDXP.
- ATP [cytosol] + pyridoxamine [cytosol] + 0.0001462 prot_O00764 [extracellular] => ADP [cytosol] + H+ [cytosol] + pyridoxamine-phosphate [cytosol]. (No1), encoded by PDXK.
- H2O [cytosol] + O2 [cytosol] + pyridoxamine-phosphate [cytosol] + 0.0013889 prot_Q9NVS9 [extracellular] => H+ [cytosol] + H2O2 [cytosol] + NH3 [cytosol] + pyridoxal-phosphate [cytosol]. (No1), encoded by PNPO.
- H2O + pyridoxamine-phosphate => pmet_HMR_8724 in the cytosol. (arm), encoded by PHOSPHO2 or PDXP.
- 0.00018275 prot_Q8TCD6 [extracellular] + pmet_HMR_8724 [cytosol] => Pi [cytosol] + pyridoxamine [cytosol]. (No1), encoded by PHOSPHO2.
- H2O [cytosol] + O2 [cytosol] + pyridoxamine [cytosol] + 0.0013889 prot_Q9NVS9 [extracellular] => H+ [cytosol] + H2O2 [cytosol] + NH3 [cytosol] + pyridoxal [cytosol]. (No1), encoded by PNPO.
- 0.00018275 prot_Q96GD0 [extracellular] + pmet_HMR_8724 [cytosol] => Pi [cytosol] + pyridoxamine [cytosol]. (No2), encoded by PDXP.